# Acarbose and validamycin biosynthesis - Stenotrophomonas sp. ASS1
KEGG pathway stes00525
Organism: Stenotrophomonas sp. ASS1 (Prokaryotes > Bacteria > other Gammaproteobacteria > Stenotrophomonas)
The steps and any description are KEGG's general ones. This genome's genes are matched to them by orthology.
Class: Metabolism > Biosynthesis of other secondary metabolites

## Reactions
* D-Glucose 1-phosphate => dTDP-glucose. dTTP + D-Glucose 1-phosphate <=> Diphosphate + dTDP-glucose (R02328, EC 2.7.7.24). Catalysed by glucose-1-phosphate thymidylyltransferase: rfbA (MG068_02575).
* dTDP-glucose => dTDP-4-oxo-6-deoxy-D-glucose. dTDP-glucose <=> dTDP-4-oxo-6-deoxy-D-glucose + H2O (R06513, EC 4.2.1.46). Catalysed by dTDP-glucose 4,6-dehydratase: rfbB (MG068_02570).
